Pathway: Arginine biosynthesis - Streptococcus dysgalactiae subsp. equisimilis AC-2713
KEGG pathway sdc00220
Organism: Streptococcus dysgalactiae subsp. equisimilis AC-2713 (Prokaryotes > Bacteria > Bacilli > Streptococcus)
The steps and any description are KEGG's general ones. This genome's genes are matched to them by orthology.
Class: Metabolism > Amino acid metabolism

Ornithine-ammonia cycle (module M00978, partly present)
Step 1: Ammonia => L-Glutamine. ATP + L-Glutamate + Ammonia <=> ADP + Orthophosphate + L-Glutamine (R00253, EC 6.3.1.2). Catalysed by glutamine synthetase: glnA (SDSE_2019).
Step 2: L-Glutamine => Carbamoyl phosphate. 2 ATP + L-Glutamine + HCO3- + H2O <=> 2 ADP + Orthophosphate + L-Glutamate + Carbamoyl phosphate (R00575, EC 6.3.5.5). Catalysed by carbamoyl-phosphate synthase large subunit: carB (SDSE_0836); carbamoyl-phosphate synthase small subunit: carA (SDSE_0835).
Step 3: Carbamoyl phosphate => L-Citrulline. Carbamoyl phosphate + L-Ornithine <=> Orthophosphate + L-Citrulline (R01398, EC 2.1.3.3). Catalysed by ornithine carbamoyltransferase: arcB (SDSE_1651).
Step 4: L-Citrulline => N-(L-Arginino)succinate. Reaction R01954. No gene is listed for this step.
Step 5: N-(L-Arginino)succinate => L-Arginine. Reaction R01086. No gene is listed for this step.
Step 6: L-Arginine => CO2 + Ammonia. Reaction R13308. No gene is listed for this step.

Further reactions
Ammonia <=> Carbamoyl phosphate. ATP + Ammonia + HCO3- <=> ADP + Carbamoyl phosphate + H2O (R00150, EC 2.7.2.2). Catalysed by carbamate kinase: arcC (SDSE_1646).
L-Glutamate <=> Ammonia. L-Glutamate + NADP+ + H2O <=> 2-Oxoglutarate + Ammonia + NADPH + H+ (R00248, EC 1.4.1.4). Catalysed by glutamate dehydrogenase (NADP+): gdh (SDSE_0863).
L-Arginine <=> L-Citrulline. L-Arginine + H2O <=> L-Citrulline + Ammonia (R00552, EC 3.5.3.6). Catalysed by arginine deiminase: arcA (SDSE_1653).
L-Glutamine => Ammonia. L-Glutamine + H2O <=> L-Glutamate + Ammonia (R00256, EC 6.3.5.5). Catalysed by carbamoyl-phosphate synthase large subunit: carB; carbamoyl-phosphate synthase small subunit: carA.
2-Oxoglutarate => L-Glutamate. L-Alanine + 2-Oxoglutarate <=> Pyruvate + L-Glutamate (R00258, EC 2.6.1.2). Catalysed by alanine-synthesizing transaminase: SDSE_1930.
